Pentose phosphate pathway in Limosilactobacillus fermentum
Subsystem of Lactobacillus fermentum strain LAC FRN-92 (Tjmoutinho/Lactobacillus), a genome-scale metabolic model of Limosilactobacillus fermentum. It holds 15 reactions and 21 genes.
The model file names no subsystems; reactions are grouped by the subsystem or pathway that their identifiers have in BiGG, VMH, KEGG or MetaCyc, so a group may be only a fragment of its pathway.

reaction | equation | compartment | EC | gene rule | PMID
ATP:D-ribose 5-phosphotransferase | ATP + D-Ribose <-> ADP + H+ + ribose-5-phosphate | cytosol | 2.7.1.15 | 1613_._136_._peg_._1458 or 1613_._136_._peg_._1462 or 1613_._136_._peg_._1862 | -
ATP:D-ribose-5-phosphate diphosphotransferase | ATP + ribose-5-phosphate <-> AMP + H+ + PRPP | cytosol | 2.7.6.1 | 1613_._136_._peg_._758 or 1613_._136_._peg_._891 | -
Sedoheptulose-7-phosphate:D-glyceraldehyde-3-phosphate glycolaldehyde transferase | Glyceraldehyde3-phosphate + Sedoheptulose7-phosphate <-> ribose-5-phosphate + D-Xylulose5-phosphate | cytosol | 2.2.1.1 | 1613_._136_._peg_._1266 or 1613_._136_._peg_._1269 | -
D-Ribose 1,5-phosphomutase | Ribose 1-phosphate <-> ribose-5-phosphate | cytosol | 5.4.2.2, 5.4.2.7 | 1613_._136_._peg_._828 | -
D-Ribulose-5-phosphate 3-epimerase | D-Ribulose5-phosphate <-> D-Xylulose5-phosphate | cytosol | 5.1.3.1 | 1613_._136_._peg_._430 | -
D-Xylulose 5-phosphate D-glyceraldehyde-3-phosphate-lyase (adding phosphate; acetyl-phosphate-forming) | Phosphate + D-Xylulose5-phosphate -> H2O + Glyceraldehyde3-phosphate + Acetylphosphate | cytosol | 4.1.2.22, 4.1.2.9 | 1613_._136_._peg_._1468 | -
sedoheptulose-7-phosphate:D-glyceraldehyde-3-phosphate glyceronetransferase | Glyceraldehyde3-phosphate + Sedoheptulose7-phosphate <-> D-fructose-6-phosphate + D-Erythrose4-phosphate | cytosol | 2.2.1.2 | 1613_._136_._peg_._1268 | -
2-deoxy-D-ribose-5-phosphate acetaldehyde-lyase (D-glyceraldehyde-3-phosphate-forming) | deoxyribose-5-phosphate <-> Acetaldehyde + Glyceraldehyde3-phosphate | cytosol | 4.1.2.4 | 1613_._136_._peg_._1460 | -
ATP:2-dehydro-3-deoxy-D-gluconate 6-phosphotransferase | ATP + 2-keto-3-deoxygluconate <-> ADP + H+ + 2-Keto-3-deoxy-6-phosphogluconate | cytosol | 2.7.1.178, 2.7.1.45 | 1613_._136_._peg_._1904 or 1613_._136_._peg_._1906 | -
ATP:(R)-glycerate 2-phosphotransferase | ATP + Glycerate <-> ADP + H+ + 2-Phospho-D-glycerate | cytosol | 2.7.1.-, 2.7.1.165, 2.7.1.31 | 1613_._136_._peg_._1512 | -
Deoxyribokinase | ADP + H+ + deoxyribose-5-phosphate <-> ATP + Thyminose | cytosol | 2.7.1.15 | 1613_._136_._peg_._1458 or 1613_._136_._peg_._1462 or 1613_._136_._peg_._1862 | -
ATP:D-Gluconate 6-phosphotransferase | ATP + GLCN <-> ADP + H+ + 6-Phospho-D-gluconate | cytosol | 2.7.1.12 | 1613_._136_._peg_._676 or 1613_._136_._peg_._676 | -
6-Phospho-D-gluconate:NADP+ 2-oxidoreductase (decarboxylating) | NADP + 6-Phospho-D-gluconate -> NADPH + CO2 + D-Ribulose5-phosphate | cytosol | 1.1.1.351, 1.1.1.44 | 1613_._136_._peg_._956 | -
beta-D-Glucose-6-phosphate:NADP+ 1-oxoreductase | NADP + beta-D-Glucose 6-phosphate <-> NADPH + H+ + 6-phospho-D-glucono-1-5-lactone | cytosol | 1.1.1.49 | 1613_._136_._peg_._1481 or 1613_._136_._peg_._957 | -
6-Phospho-D-glucono-1,5-lactone lactonohydrolase | H2O + 6-phospho-D-glucono-1-5-lactone -> H+ + 6-Phospho-D-gluconate | cytosol | 3.1.1.31 | 1613_._136_._peg_._153 or 1613_._136_._peg_._859 | -

Genes: 1613_._136_._peg_._1458, 1613_._136_._peg_._1462, 1613_._136_._peg_._1862, 1613_._136_._peg_._1904, 1613_._136_._peg_._1906, 1613_._136_._peg_._430, 1613_._136_._peg_._1512, 1613_._136_._peg_._153, 1613_._136_._peg_._859, 1613_._136_._peg_._1268, 1613_._136_._peg_._1460, 1613_._136_._peg_._758, 1613_._136_._peg_._891, 1613_._136_._peg_._956, 1613_._136_._peg_._1468, 1613_._136_._peg_._1266, 1613_._136_._peg_._1269, 1613_._136_._peg_._676, 1613_._136_._peg_._1481, 1613_._136_._peg_._957, 1613_._136_._peg_._828